Alanine, aspartate and glutamate metabolism in an organism or community that the file does not name
Subsystem of Model Exported from COBRA Toolbox (emilpaulitz/PCM), a genome-scale metabolic model of an organism or community that the file does not name. It holds 39 reactions and 17 genes.

1. N6-(1,2-dicarboxyethyl)AMP AMP-lyase (fumarate-forming) (R01083_EXP_1), EC 4.3.2.2
   adenylo-succinate + 1.83415 prot_G00062 → Adenosine 5-monophosphate + Fumarate  (chloroplast)
   Genes: ATAre_1_1G41030
   Rhea 16853, 16854; KEGG R01083; MetaNetX MNXR190613

2. 2-(Nomega-L-arginino)succinate arginine-lyase (fumarate-forming) (reversible) (R01086_REV), EC 4.3.2.1
   L-Arginine + 2 H+, proton + Fumarate + 0.00456731 prot_G01378 → N-(L-Arginino)succinate  (chloroplast)
   Genes: ATAre_1_5G19120
   Rhea 24020, 24021; KEGG R01086; MetaNetX MNXR138059

3. 2-(Nomega-L-arginino)succinate arginine-lyase (fumarate-forming) (R01086), EC 4.3.2.1
   N-(L-Arginino)succinate + 0.00456731 prot_G01378 → L-Arginine + 2 H+, proton + Fumarate  (chloroplast)
   Genes: ATAre_1_5G19120
   Rhea 24020, 24021; KEGG R01086; MetaNetX MNXR138059

4. L-glutamate:NAD+ oxidoreductase (transaminating) (R00093), EC 1.4.1.14
   Nicotinamide adenine dinucleotide - reduced + alpha-Ketoglutarate, 2-Oxoglutarate + Glutamine + H+, proton + 0.801345 prot_G01422 → 2 Glutamate + Nicotinamide adenine dinucleotide  (chloroplast)
   Genes: ATAre_1_5G51380
   Rhea 13753, 13754; KEGG R00093; MetaNetX MNXR100289

5. L-glutamate:NAD+ oxidoreductase (deaminating) (R00243), EC 1.4.1.14, 1.4.1.2, 1.4.1.3
   H2O, water + Glutamate + Nicotinamide adenine dinucleotide + 0.414779 prot_Q9LV03 → Nicotinamide adenine dinucleotide - reduced + alpha-Ketoglutarate, 2-Oxoglutarate + H+, proton + Ammonia  (chloroplast)
   Genes: At5g53460
   Rhea 15133, 15134; KEGG R00243; MetaNetX MNXR144972
   Note: Imported from aragem model, gpr from Uniprot

6. L-glutamate:NADP+ oxidoreductase (transaminating) (R00114), EC 1.4.1.13
   Nicotinamide adenine dinucleotide phosphate - reduced + alpha-Ketoglutarate, 2-Oxoglutarate + Glutamine + H+, proton + 1.33876 prot_G01422 → Nicotinamide adenine dinucleotide phosphate + 2 Glutamate  (chloroplast)
   Genes: ATAre_1_5G51380
   Rhea 15501, 15502; KEGG R00114; MetaNetX MNXR100291

7. L-glutamate:NADP+ oxidoreductase (deaminating) (R00248), EC 1.4.1.13, 1.4.1.3, 1.4.1.4
   H2O, water + Nicotinamide adenine dinucleotide phosphate + Glutamate + 0.448197 prot_standard → Nicotinamide adenine dinucleotide phosphate - reduced + alpha-Ketoglutarate, 2-Oxoglutarate + H+, proton + Ammonia  (chloroplast)
   Rhea 11612, 11613; KEGG R00248; MetaNetX MNXR100086
   Note: Imported from aragem model, gpr from Uniprot

8. L-glutamate:NAD+ oxidoreductase (deaminating) (reversible) (R00243_REV), EC 1.4.1.14, 1.4.1.2, 1.4.1.3
   Nicotinamide adenine dinucleotide - reduced + alpha-Ketoglutarate, 2-Oxoglutarate + H+, proton + Ammonia + 0.168154 prot_Q9LV03 → H2O, water + Glutamate + Nicotinamide adenine dinucleotide  (chloroplast)
   Genes: At5g53460
   Rhea 15133, 15134; KEGG R00243; MetaNetX MNXR144972
   Note: Imported from aragem model, gpr from Uniprot

9. carbon-dioxide:ammonia ligase (ADP-forming,carbamate-phosphorylating) (R00149), EC 6.3.4.16
   H2O, water + 2 Adenosine 5-triphosphate + CO2, carbon dioxide + Ammonia + 6.30003 prot_Q42601 → 2 Adenosine 5-diphosphate + Orthophosphate + 3 H+, proton + Carbamoyl phosphate  (chloroplast)
   Genes: At1g29900
   KEGG R00149; MetaNetX MNXR96884
   Note: Imported from aragem model, gpr from Uniprot

10. L-glutamate:NADP+ oxidoreductase (deaminating) (reversible) (R00248_REV), EC 1.4.1.13, 1.4.1.3, 1.4.1.4
   Nicotinamide adenine dinucleotide phosphate - reduced + alpha-Ketoglutarate, 2-Oxoglutarate + H+, proton + Ammonia + 0.448197 prot_standard → H2O, water + Nicotinamide adenine dinucleotide phosphate + Glutamate  (chloroplast)
   Rhea 11612, 11613; KEGG R00248; MetaNetX MNXR100086
   Note: Imported from aragem model, gpr from Uniprot

11. L-glutamine amidohydrolase (R00256_EXP_1), EC 1.4.7.1, 2.6.1.85, 6.3.4.2, 6.3.5.5
   H2O, water + Glutamine + 2.9571 prot_G00565 → Glutamate + Ammonia  (chloroplast)
   Genes: ATAre_1_2G27540
   Rhea 15889, 15890; KEGG R00256; MetaNetX MNXR100030

12. L-glutamate 1-carboxy-lyase (4-aminobutanoate-forming) (R00261), EC 4.1.1.15
   Glutamate + H+, proton + 0.448197 prot_standard → 4-Aminobutanoate + CO2, carbon dioxide  (chloroplast)
   Rhea 17785, 17786; KEGG R00261; MetaNetX MNXR95942
   Note: Evidence and GPR from Uniprot or BRENDA

13. 4-aminobutanoate:2-oxoglutarate aminotransferase (R01648), EC 2.6.1.19
   alpha-Ketoglutarate, 2-Oxoglutarate + H+, proton + 4-Aminobutanoate + 0.448197 prot_standard → Glutamate + Succinate semialdehyde  (chloroplast)
   Rhea 23352, 23353; KEGG R01648; MetaNetX MNXR95186
   Note: Evidence and GPR from Uniprot or BRENDA

14. L-Aspartate:2-oxoglutarate aminotransferase (reversible) (R00355_REV_EXP_1), EC 2.6.1.1
   Glutamate + Oxaloacetate + 0.0205439 prot_G00609 → alpha-Ketoglutarate, 2-Oxoglutarate + Aspartate  (chloroplast)
   Genes: ATAre_1_2G21560
   Rhea 21824, 21825; KEGG R00355; MetaNetX MNXR192556

15. L-Aspartate:2-oxoglutarate aminotransferase (R00355_EXP_1), EC 2.6.1.1
   alpha-Ketoglutarate, 2-Oxoglutarate + Aspartate + 0.0205439 prot_G00609 → Glutamate + Oxaloacetate  (chloroplast)
   Genes: ATAre_1_2G21560
   Rhea 21824, 21825; KEGG R00355; MetaNetX MNXR192556

16. L-Aspartate:2-oxoglutarate aminotransferase (reversible) (R00355_REV_EXP_2), EC 2.6.1.1
   Glutamate + Oxaloacetate + 0.0206064 prot_G01147 → alpha-Ketoglutarate, 2-Oxoglutarate + Aspartate  (chloroplast)
   Genes: ATAre_1_4G38550
   Rhea 21824, 21825; KEGG R00355; MetaNetX MNXR192556

17. L-Aspartate:2-oxoglutarate aminotransferase (R00355_EXP_2), EC 2.6.1.1
   alpha-Ketoglutarate, 2-Oxoglutarate + Aspartate + 0.0206064 prot_G01147 → Glutamate + Oxaloacetate  (chloroplast)
   Genes: ATAre_1_4G38550
   Rhea 21824, 21825; KEGG R00355; MetaNetX MNXR192556

18. 5-phosphoribosylamine:diphosphate phospho-alpha-D-ribosyltransferase (glutamate-amidating) (R01072_EXP_1), EC 2.4.2.14
   Diphosphate, Pyrophosphate + Glutamate + 5-phospho-beta-D-ribosylaminium + 0.00689196 prot_G00509 → H2O, water + Glutamine + 5-Phosphoribosyl 1-pyrophosphate  (chloroplast)
   Genes: ATAre_1_2G16350
   Rhea 14905, 14906; KEGG R01072; MetaNetX MNXR188137

19. L-glutamine amidohydrolase (R00256_EXP_2), EC 1.4.7.1, 2.6.1.85, 6.3.4.2, 6.3.5.5
   H2O, water + Glutamine + 5.08203 prot_G00591 → Glutamate + Ammonia  (chloroplast)
   Genes: ATAre_1_2G39450
   Rhea 15889, 15890; KEGG R00256; MetaNetX MNXR100030

20. 5-phosphoribosylamine:diphosphate phospho-alpha-D-ribosyltransferase (glutamate-amidating) (R01072_EXP_2), EC 2.4.2.14
   Diphosphate, Pyrophosphate + Glutamate + 5-phospho-beta-D-ribosylaminium + 0.00679554 prot_G01094 → H2O, water + Glutamine + 5-Phosphoribosyl 1-pyrophosphate  (chloroplast)
   Genes: ATAre_1_4G41440
   Rhea 14905, 14906; KEGG R01072; MetaNetX MNXR188137

21. L-glutamine amidohydrolase (R00256_EXP_3), EC 1.4.7.1, 2.6.1.85, 6.3.4.2, 6.3.5.5
   H2O, water + Glutamine + 5.05549 prot_G01384 → Glutamate + Ammonia  (chloroplast)
   Genes: ATAre_1_5G13010
   Rhea 15889, 15890; KEGG R00256; MetaNetX MNXR100030

22. 5-phosphoribosylamine:diphosphate phospho-alpha-D-ribosyltransferase (glutamate-amidating) (R01072_EXP_3), EC 2.4.2.14
   Diphosphate, Pyrophosphate + Glutamate + 5-phospho-beta-D-ribosylaminium + 0.00647596 prot_G01100 → H2O, water + Glutamine + 5-Phosphoribosyl 1-pyrophosphate  (chloroplast)
   Genes: ATAre_1_4G45370
   Rhea 14905, 14906; KEGG R01072; MetaNetX MNXR188137

23. L-glutamine amidohydrolase (R00256_EXP_4), EC 1.4.7.1, 2.6.1.85, 6.3.4.2, 6.3.5.5
   H2O, water + Glutamine + 6.92521 prot_G01422 → Glutamate + Ammonia  (chloroplast)
   Genes: ATAre_1_5G51380
   Rhea 15889, 15890; KEGG R00256; MetaNetX MNXR100030

24. 4-aminobutanoate:2-oxoglutarate aminotransferase (reversible) (R01648_REV), EC 2.6.1.19
   Glutamate + Succinate semialdehyde + 0.448197 prot_standard → alpha-Ketoglutarate, 2-Oxoglutarate + H+, proton + 4-Aminobutanoate  (chloroplast)
   Rhea 23352, 23353; KEGG R01648; MetaNetX MNXR95186
   Note: Evidence and GPR from Uniprot or BRENDA

25. 2-oxoglutaramate amidohydrolase (R00269), EC 3.5.1.111, 3.5.1.3
   H2O, water + 2-Oxoglutaramate + 0.0577463 prot_Q8RUF8 → alpha-Ketoglutarate, 2-Oxoglutarate + H+, proton + Ammonia  (chloroplast)
   Genes: At5g12040
   Rhea 32963, 32964; KEGG R00269; MetaNetX MNXR105306
   Note: Imported from aragem model, gpr from Uniprot

26. 2-oxosuccinamate amidohydrolase (R00348), EC 3.5.1.3
   H2O, water + 2-Oxosuccinamate + 9.74155 prot_Q8RUF8 → Oxaloacetate + H+, proton + Ammonia  (chloroplast)
   Genes: At5g12040
   Rhea 59412, 59413; KEGG R00348; MetaNetX MNXR106485
   Note: Imported from aragem model, gpr from Uniprot

27. Asp aminotransferase (R00400_EXP_1), EC 2.6.1.12
   Oxaloacetate + L-Alanine + 0.0988831 prot_G00609 → Pyruvate + Aspartate  (chloroplast)
   Genes: ATAre_1_2G21560
   Rhea 77347, 77348; KEGG R00400; MetaNetX MNXR96100

28. Asp aminotransferase (reversible) (R00400_REV_EXP_1), EC 2.6.1.12
   Pyruvate + Aspartate + 0.181819 prot_G00609 → Oxaloacetate + L-Alanine  (chloroplast)
   Genes: ATAre_1_2G21560
   Rhea 77347, 77348; KEGG R00400; MetaNetX MNXR96100

29. Asp aminotransferase (R00400_EXP_2), EC 2.6.1.12
   Oxaloacetate + L-Alanine + 0.0135519 prot_G01147 → Pyruvate + Aspartate  (chloroplast)
   Genes: ATAre_1_4G38550
   Rhea 77347, 77348; KEGG R00400; MetaNetX MNXR96100

30. Asp aminotransferase (reversible) (R00400_REV_EXP_2), EC 2.6.1.12
   Pyruvate + Aspartate + 0.0309463 prot_G01147 → Oxaloacetate + L-Alanine  (chloroplast)
   Genes: ATAre_1_4G38550
   Rhea 77347, 77348; KEGG R00400; MetaNetX MNXR96100

31. L-Aspartic acid:oxygen oxidoreductase (deaminating) (R00357), EC 1.4.3.16
   H2O, water + O2, oxygen + Aspartate + 1.56284 prot_G01517 → Hydrogen peroxide + Oxaloacetate + Ammonia  (chloroplast)
   Genes: ATAre_1_5G22470
   Rhea 19025, 19026; KEGG R00357; MetaNetX MNXR154806

32. L-aspartate:L-glutamine amido-ligase (AMP-forming) (R00578), EC 6.3.5.4
   H2O, water + Adenosine 5-triphosphate + Aspartate + Glutamine + 0.448197 prot_standard → Adenosine 5-monophosphate + Diphosphate, Pyrophosphate + Glutamate + H+, proton + L-Asparagine  (chloroplast)
   Rhea 12228, 12229; KEGG R00578; MetaNetX MNXR153021

33. L-asparagine amidohydrolase (R00485), EC 3.5.1.1, 3.5.1.38, 3.5.5.4
   H2O, water + L-Asparagine + 0.448197 prot_standard → Aspartate + Ammonia  (chloroplast)
   Rhea 21016, 21017; KEGG R00485; MetaNetX MNXR192440
   Note: Evidence and GPR from Uniprot or BRENDA

34. L-Citrulline:L-aspartate ligase (AMP-forming) (R01954), EC 6.3.4.5
   Adenosine 5-triphosphate + Aspartate + L-Citrulline + 0.723684 prot_G01182 → Adenosine 5-monophosphate + Diphosphate, Pyrophosphate + N-(L-Arginino)succinate  (chloroplast)
   Genes: ATAre_1_4G31470
   Rhea 10932, 10933; KEGG R01954; MetaNetX MNXR138060

35. succinate-semialdehyde:NAD+ oxidoreductase (R00713), EC 1.2.1.16, 1.2.1.24
   H2O, water + Succinate semialdehyde + Nicotinamide adenine dinucleotide + 0.448197 prot_standard → Nicotinamide adenine dinucleotide - reduced + Succinate + H+, proton  (chloroplast)
   Rhea 13217, 13218; KEGG R00713; MetaNetX MNXR104540
   Note: Evidence and GPR from Uniprot or BRENDA

36. 5-phosphoribosylamine:diphosphate phospho-alpha-D-ribosyltransferase (glutamate-amidating) (reversible) (R01072_REV_EXP_1), EC 2.4.2.14
   H2O, water + Glutamine + 5-Phosphoribosyl 1-pyrophosphate + 0.00689196 prot_G00509 → Diphosphate, Pyrophosphate + Glutamate + 5-phospho-beta-D-ribosylaminium  (chloroplast)
   Genes: ATAre_1_2G16350
   Rhea 14905, 14906; KEGG R01072; MetaNetX MNXR188137

37. 5-phosphoribosylamine:diphosphate phospho-alpha-D-ribosyltransferase (glutamate-amidating) (reversible) (R01072_REV_EXP_2), EC 2.4.2.14
   H2O, water + Glutamine + 5-Phosphoribosyl 1-pyrophosphate + 0.00679554 prot_G01094 → Diphosphate, Pyrophosphate + Glutamate + 5-phospho-beta-D-ribosylaminium  (chloroplast)
   Genes: ATAre_1_4G41440
   Rhea 14905, 14906; KEGG R01072; MetaNetX MNXR188137

38. 5-phosphoribosylamine:diphosphate phospho-alpha-D-ribosyltransferase (glutamate-amidating) (reversible) (R01072_REV_EXP_3), EC 2.4.2.14
   H2O, water + Glutamine + 5-Phosphoribosyl 1-pyrophosphate + 0.00647596 prot_G01100 → Diphosphate, Pyrophosphate + Glutamate + 5-phospho-beta-D-ribosylaminium  (chloroplast)
   Genes: ATAre_1_4G45370
   Rhea 14905, 14906; KEGG R01072; MetaNetX MNXR188137

39. N6-(1,2-dicarboxyethyl)AMP AMP-lyase (fumarate-forming) (R01083_EXP_2), EC 4.3.2.2
   adenylo-succinate + 1.85504 prot_G00967 → Adenosine 5-monophosphate + Fumarate  (chloroplast)
   Genes: ATAre_1_4G25660
   Rhea 16853, 16854; KEGG R01083; MetaNetX MNXR190613